One subsystem of UTI89 (PaulineGHG/aucomana), a genome-scale metabolic model of an organism or community that the file does not name: 11 reactions and 26 genes.

reaction | equation | compartment | EC | gene rule | PMID
enolase | 2-phospho-D-glycerate <-> H2O + phosphoenolpyruvate | cytosol | - | (UTI89_C4552) or (UTI89_C3148) or (UTI89_C1768) | -
pyruvate kinase II | H+ + phosphoenolpyruvate + ADP -> pyruvate + ATP | cytosol | - | (UTI89_C1868) or (UTI89_C2058) | -
phosphoglycerate mutase 1 | 2-phospho-D-glycerate <-> 3-phospho-D-glycerate | cytosol | - | (UTI89_C0752) or (UTI89_C4157) or (UTI89_C5168) | -
phosphoglycerate kinase | 3-phospho-D-glycerate + ATP <-> 3-phospho-D-glyceroyl phosphate + ADP | cytosol | - | UTI89_C3309 | -
glyceraldehyde-3-phosphate dehydrogenase A | D-glyceraldehyde 3-phosphate + phosphate + NAD+ <-> H+ + 3-phospho-D-glyceroyl phosphate + NADH | cytosol | - | (UTI89_C1975) or (UTI89_C1638) | -
phosphoglycerate mutase 1 | 2-phospho-D-glycerate <-> 3-phospho-D-glycerate | cytosol | - | (UTI89_C0752) or (UTI89_C4157) or (UTI89_C5168) | -
glucokinase | D-glucopyranose + ATP -> D-glucopyranose 6-phosphate + ADP + H+ | cytosol | - | (UTI89_C3652) or (UTI89_C0670) or (UTI89_C2720) or (UTI89_C1392) or (UTI89_C1247) or (UTI89_C1781) or (UTI89_C1393) | -
glucose-6-phosphate isomerase | D-glucopyranose 6-phosphate <-> β-D-fructofuranose 6-phosphate | cytosol | - | UTI89_C4593 | -
6-phosphofructokinase II | ATP + β-D-fructofuranose 6-phosphate -> H+ + ADP + β-D-fructose 1,6-bisphosphate | cytosol | - | (UTI89_C1916) or (UTI89_C4499) | -
hypothetical protein | β-D-fructose 1,6-bisphosphate <-> glycerone phosphate + D-glyceraldehyde 3-phosphate | cytosol | - | (UTI89_C3308) or (UTI89_C1969) or (UTI89_C2371) or (UTI89_C4203) | -
triosephosphate isomerase | D-glyceraldehyde 3-phosphate <-> glycerone phosphate | cytosol | - | UTI89_C4503 | -

Subsystem: glycolysis III (from glucose)